Amino Acid Metabolism in an organism or community that the file does not name
Subsystem of SRR9275334.asm1 (Gibbons-Lab/2021_microbiome_course_data), a genome-scale metabolic model of an organism or community that the file does not name. It holds 40 reactions and 24 genes.
The model file names no subsystems; reactions are grouped by the subsystem or pathway that their identifiers have in BiGG, VMH, KEGG or MetaCyc, so a group may be only a fragment of its pathway.

- (S)-2-Acetolactate => 2-Oxo-3-hydroxyisovalerate in the cytosol. 2-Acetolactate methylmutase, encoded by k141_44_92.
- (R)-2,3-Dihydroxy-3-methylbutanoate + Nicotinamide adenine dinucleotide phosphate <=> 2-Oxo-3-hydroxyisovalerate + H+ + Nicotinamide adenine dinucleotide phosphate - reduced in the cytosol. (R)-2,3-Dihydroxy-3-methylbutanoate:NADP+ oxidoreductase, encoded by k141_44_92.
- 2 methylbutyraldehyde + H2O + Nicotinamide adenine dinucleotide <=> 2 methyl butanoic acid + 2 H+ + Nicotinamide adenine dinucleotide - reduced in the cytosol. 2 methylbutanal dehydrogenase acid forming, no gene assigned.
- (S)-2-Acetolactate + Thiamine diphosphate <=> Hydroxy ethyl Thiamin diphosphate + Pyruvate in the cytosol. Acetolactate synthase (EC 2.2.1.6), encoded by k141_19_55.
- O-Acetyl-L-serine + Reduced thioredoxin + Thiosulfate => Acetate + L-Cysteine + Sulfite + Oxidized thioredoxin + H+ in the cytosol. O3-Acetyl-L-serine acetate-lyase (adding hydrogen sulfide), encoded by k141_29_200.
- 2-Oxoglutarate + L-Cysteine => L-Glutamate + Mercaptopyruvate in the cytosol. Aspartate transaminase, encoded by k141_49_5.
- Ala L glu L + H2O <=> L-Alanine + L-Glutamate in the cytosol. Aminopeptidase, encoded by k141_28_91.
- L-Alanine + H2O + Nicotinamide adenine dinucleotide => H+ + Nicotinamide adenine dinucleotide - reduced + Ammonium + Pyruvate in the cytosol. L-alanine dehydrogenase (EC 1.4.1.1), encoded by k141_39_78. Rhea 18405, 18406; KEGG R00396; MetaNetX MNXR95687.
- Ala L asp L + H2O <=> L-Alanine + L-Aspartate in the cytosol. Aminopeptidase, encoded by k141_28_91.
- H2O + H+ + Met L ala L C8H16N2O3S <=> L-Alanine + L-Methionine in the cytosol. Aminopeptidase, encoded by k141_28_91.
- Gly asp L + H2O <=> L-Aspartate + Glycine in the cytosol. Aminopeptidase, encoded by k141_28_91.
- L-Aspartate + ATP + L-Citrulline => AMP + N(omega)-(L-Arginino)succinate + Diphosphate + H+ in the cytosol. Argininosuccinate synthase, reversible, encoded by k141_29_101.
- Gly asn L + H2O <=> L-Asparagine + Glycine in the cytosol. Aminopeptidase, encoded by k141_28_91.
- Gly glu L + H2O <=> L-Glutamate + Glycine in the cytosol. Aminopeptidase, encoded by k141_28_91.
- N2-Acetyl-L-ornithine + L-Glutamate <=> N-Acetyl-L-glutamate + Ornithine in the cytosol. Ornithine transacetylase (EC 2.3.1.35), encoded by k141_29_106. Rhea 15349, 15350; KEGG R02282; MetaNetX MNXR102221.
- Carbamoyl phosphate + Ornithine <=> L-Citrulline + H+ + Phosphate in the cytosol. Ornithine carbamoyltransferase, encoded by k141_29_103.
- Gly pro L C7H12N2O3 + H2O => Glycine + H+ + L-Proline in the cytosol. Aminopeptidase, encoded by k141_28_91.
- H2O + Proline-histidine-glutamine tripeptide => L-Glutamate + L-Histidine + L-Proline in the cytosol. Aminopeptidase, encoded by k141_28_91.
- H2O + Serine-glutamine-glycine tripeptide => L-Glutamate + Glycine + L-Serine in the cytosol. Aminopeptidase, encoded by k141_28_91.
- 2 ATP + L-Glutamine + H2O + Bicarbonate => 2 ADP + Carbamoyl phosphate + L-Glutamate + 2 H+ + Phosphate in the cytosol. Carbamoyl-phosphate synthase (glutamine-hydrolysing), encoded by k141_54_29 and k141_54_30.
- 5-O-(1-Carboxyvinyl)-3-phosphoshikimate => Chorismate + Phosphate in the cytosol. Chorismate synthase, encoded by k141_39_57.
- O-Acetyl-L-serine + L-Homocysteine => Acetate + L-Cystathionine + H+ in the cytosol. Cystathionine gamma-lyase, encoded by k141_29_199.
- 2-Dehydro-3-deoxy-D-arabino-heptonate 7-phosphate => 3-Dehydroquinate + Phosphate in the cytosol. 3-dehydroquinate synthase, encoded by k141_39_58.
- ATP + L-Homoserine => ADP + O-Phospho-L-homoserine + H+ in the cytosol. Homoserine kinase, encoded by k141_49_18.
- 3-Carboxy-2-hydroxy-4-methylpentanoate + Nicotinamide adenine dinucleotide => (2S)-2-isopropyl-3-oxosuccinate + H+ + Nicotinamide adenine dinucleotide - reduced in the cytosol. 3-isopropylmalate dehydrogenase, encoded by k141_18_38.
- (2S)-2-isopropyl-3-oxosuccinate + H+ => 4-Methyl-2-oxopentanoate + CO2 in the cytosol. (2S)-2-isopropyl-3-oxosuccinate decarboxylation (spontaneous), no gene assigned.
- L-Histidinol + Nicotinamide adenine dinucleotide => H+ + L-Histidinal + Nicotinamide adenine dinucleotide - reduced in the cytosol. L-Histidinol NAD oxidoreductase, encoded by k141_28_149.
- H2O + L-Histidinal + Nicotinamide adenine dinucleotide => 2 H+ + L-Histidine + Nicotinamide adenine dinucleotide - reduced in the cytosol. L-Histidinal NAD oxidoreductase, encoded by k141_28_149.
- S-Adenosyl-L-homocysteine + H+ + 5 Methyltetrahydropteroyltri L glutamate C25H36N8O12 <=> S-Adenosyl-L-methionine + Tetrahydropteroyltri L glutamate C24H34N8O12 in the cytosol. 5-methyltetrahydropteroyltriglutamate methyltransferase, encoded by k141_42_12.
- Glyceraldehyde 3-phosphate + L-Glutamine + Alpha-D-Ribose 5-phosphate => L-Glutamate + 3 H2O + H+ + Phosphate + Pyridoxal 5'-phosphate in the cytosol. Pyridoxal-5-phosphate synthase, encoded by k141_29_186 and k141_29_187. MetaNetX MNXR103011.
- Glyceraldehyde 3-phosphate + L-Glutamine + D-Ribulose 5-phosphate => L-Glutamate + 3 H2O + H+ + Phosphate + Pyridoxal 5'-phosphate in the cytosol. Pyridoxal-5-phosphate synthase, encoded by k141_29_187.
- H2O + 1-(5-Phosphoribosyl)-ATP => Diphosphate + 1-(5-Phosphoribosyl)-AMP + H+ in the cytosol. Phosphoribosyl-ATP pyrophosphatase, encoded by k141_27_103.
- 2-Methylbutanoyl-CoA + Phosphate => 2 methylbutanoyl p + Coenzyme A in the cytosol. 2 oxobutanoyl coa phosphotransacetylation, encoded by k141_29_13.
- 2 methylbutanoyl p + ADP => 2 methyl butanoic acid + ATP in the cytosol. 2 methylbutanoyl p acyl kinase, encoded by k141_29_14.
- Isovaleryl-CoA + Phosphate => Coenzyme A + Isovaleryl phosphate in the cytosol. Isovaleryl coa phosphotransacetylation, encoded by k141_29_13.
- ADP + Isovaleryl phosphate => 3 methylbutanoic acid + ATP in the cytosol. Isovaleryl p acyl kinase, encoded by k141_29_14.
- Isobutyryl-CoA + Phosphate => Coenzyme A + Isobutyryl phosphate in the cytosol. Isobutyryl phosphotransacetylase, encoded by k141_29_13.
- ADP + Isobutyryl phosphate => 2 methylpropanoic acid + ATP in the cytosol. Isobutyryl p acyl kinase, encoded by k141_29_14.
- 2 methylpropanoic acid [cytosol] + H+ [cytosol] <=> 2 methylpropanoic acid [extracellular space] + H+ [extracellular space]. 2 methylpropanoic acid transport H symport, no gene assigned.
- H2O + L-Threonine O-3-phosphate <=> Phosphate + L-Threonine in the cytosol. Phospho-threonine phosphatase, encoded by k141_44_139.

Genes: k141_44_92, k141_29_14, k141_19_55, k141_29_200, k141_39_78, k141_28_91, k141_29_101, k141_49_5, k141_54_29, k141_54_30, k141_39_57, k141_29_199, k141_39_58, k141_49_18, k141_18_38, k141_28_149, k141_42_12, k141_29_103, k141_29_106, k141_29_186, k141_29_187, k141_27_103, k141_29_13, k141_44_139